A KEGG organism pathway
Organism: Paenibacillus mucilaginosus KNP414 (Prokaryotes > Bacteria > Bacilli > Paenibacillus) (part 4 of 9)
Genes are placed on KEGG's reference pathway by orthology. The organism may not use every step.

[Reaction sequence 49]
* Alternative to steps 1-3: Pyruvate <=> Acetyl-CoA. Pyruvate + CoA + NAD+ <=> Acetyl-CoA + CO2 + NADH + H+ (R00209, EC 1.2.1.104). Catalysed by pyruvate dehydrogenase E1 component subunit alpha: pdhA; pyruvate dehydrogenase E1 component subunit beta: pdhB; dihydrolipoyl dehydrogenase: bfmBC, pdhD; pyruvate dehydrogenase E2 component (dihydrolipoyllysine-residue acetyltransferase): KNP414_06347. Alternatively: 2 Reduced ferredoxin + Acetyl-CoA + CO2 + 2 H+ <=> 2 Oxidized ferredoxin + Pyruvate + CoA (R01196, EC 1.2.7.1, 1.2.7.11). Catalysed by pyruvate ferredoxin oxidoreductase alpha subunit: KNP414_03247; pyruvate ferredoxin oxidoreductase gamma subunit: KNP414_03246; 2-oxoglutarate/2-oxoacid ferredoxin oxidoreductase subunit alpha: KNP414_05731; 2-oxoglutarate/2-oxoacid ferredoxin oxidoreductase subunit beta: KNP414_05730.
4) Enzyme N6-(dihydrolipoyl)lysine <=> Enzyme N6-(lipoyl)lysine. Reaction R07618 (bfmBC, pdhD), as in step 6 of reaction sequence 2.

[Reaction sequence 50]
1) Phosphatidylethanolamine <=> Phosphatidyl-N-methylethanolamine. S-Adenosyl-L-methionine + Phosphatidylethanolamine <=> S-Adenosyl-L-homocysteine + Phosphatidyl-N-methylethanolamine (R02056, EC 2.1.1.17). Catalysed by phosphatidylethanolamine/phosphatidyl-N-methylethanolamine N-methyltransferase: KNP414_06519.
2) Phosphatidyl-N-methylethanolamine <=> Phosphatidyl-N-dimethylethanolamine. S-Adenosyl-L-methionine + Phosphatidyl-N-methylethanolamine <=> S-Adenosyl-L-homocysteine + Phosphatidyl-N-dimethylethanolamine (R03424, EC 2.1.1.71). Catalysed by phosphatidylethanolamine/phosphatidyl-N-methylethanolamine N-methyltransferase: KNP414_06519.
3) Phosphatidyl-N-dimethylethanolamine <=> Phosphatidylcholine. S-Adenosyl-L-methionine + Phosphatidyl-N-dimethylethanolamine <=> S-Adenosyl-L-homocysteine + Phosphatidylcholine (R01320, EC 2.1.1.71). Catalysed by phosphatidylethanolamine/phosphatidyl-N-methylethanolamine N-methyltransferase: KNP414_06519.

[Reaction sequence 51]
1) Phosphatidate <=> CDP-diacylglycerol. CTP + Phosphatidate <=> Diphosphate + CDP-diacylglycerol (R01799, EC 2.7.7.41). Catalysed by phosphatidate cytidylyltransferase: KNP414_05781.
2) CDP-diacylglycerol <=> Phosphatidylserine. CDP-diacylglycerol + L-Serine <=> CMP + Phosphatidylserine (R01800, EC 2.7.8.8). Catalysed by CDP-diacylglycerol---serine O-phosphatidyltransferase: KNP414_07550.
3) Phosphatidylserine <=> Phosphatidylethanolamine. Phosphatidylserine <=> Phosphatidylethanolamine + CO2 (R02055, EC 4.1.1.65). Catalysed by phosphatidylserine decarboxylase: KNP414_06570.

[Reaction sequence 52]
1) Carbamoyl phosphate + L-Ornithine <=> L-Citrulline. Carbamoyl phosphate + L-Ornithine <=> Orthophosphate + L-Citrulline (R01398, EC 2.1.3.3). Catalysed by ornithine carbamoyltransferase: argF (KNP414_00129).
2) L-Citrulline + L-Aspartate <=> N-(L-Arginino)succinate. ATP + L-Citrulline + L-Aspartate <=> AMP + Diphosphate + N-(L-Arginino)succinate (R01954, EC 6.3.4.5). Catalysed by argininosuccinate synthase: argG (KNP414_00130).
3) N-(L-Arginino)succinate <=> L-Arginine + Fumarate. N-(L-Arginino)succinate <=> Fumarate + L-Arginine (R01086, EC 4.3.2.1). Catalysed by argininosuccinate lyase: argH (KNP414_00131), KNP414_04952.

[Reaction sequence 53]
1) Octanoyl-[acp] <=> [Glycine cleavage system H]-N6-octanoyl-L-lysine. Octanoyl-[acp] + Glycine cleavage system H <=> [Glycine cleavage system H]-N6-octanoyl-L-lysine + Acyl-carrier protein (R12428, EC 2.3.1.181). Catalysed by lipoyl(octanoyl) transferase: yqhM (KNP414_01684).
2) [Glycine cleavage system H]-N6-octanoyl-L-lysine <=> Dihydrolipoylprotein. [Glycine cleavage system H]-N6-octanoyl-L-lysine + [Fe-S] cluster scaffold protein carrying a [4Fe-4S]2+ cluster + 2 S-Adenosyl-L-methionine + 2 Reduced [2Fe-2S] ferredoxin + 8 H+ <=> Dihydrolipoylprotein + [Fe-S] cluster scaffold protein + 2 Hydrogen sulfide + 4 Fe2+ + 2 L-Methionine + 2 5'-Deoxyadenosine + 2 Oxidized [2Fe-2S] ferredoxin (R12424, EC 2.8.1.8). Catalysed by lipoyl synthase: lipA (KNP414_03622).
3) Dihydrolipoylprotein <=> Enzyme N6-(dihydrolipoyl)lysine. Dihydrolipoylprotein + Lipoyl-carrier protein E2 <=> Glycine cleavage system H + Enzyme N6-(dihydrolipoyl)lysine (R12432, EC 2.3.1.204). Catalysed by lipoyl-[GcvH]:protein N-lipoyltransferase: KNP414_06352.

[Reaction sequence 54]
1) L-Histidine <=> D-Histidine (R12313, EC 5.1.1.24). Catalysed by histidine racemase: KNP414_01893.
2) D-Histidine <=> (2S)-2-Amino-4-{[(1R)-1-carboxy-2-(1H-imidazol-4-yl)ethyl]amino}butanoate. S-Adenosyl-L-methionine + D-Histidine <=> (2S)-2-Amino-4-{[(1R)-1-carboxy-2-(1H-imidazol-4-yl)ethyl]amino}butanoate + 5'-Methylthioadenosine (R12341, EC 2.5.1.152). Catalysed by histidine 2-aminobutanoyltransferase: KNP414_01894.
3) (2S)-2-Amino-4-{[(1R)-1-carboxy-2-(1H-imidazol-4-yl)ethyl]amino}butanoate <=> Staphylopine. Staphylopine + NADP+ + H2O <=> (2S)-2-Amino-4-{[(1R)-1-carboxy-2-(1H-imidazol-4-yl)ethyl]amino}butanoate + Pyruvate + NADPH + H+ (R12237, EC 1.5.1.52). Catalysed by staphylopine/pseudopaline/yersinopine dehydrogenase: KNP414_01895.

[Reaction sequence 55]
1) GDP-mannose <=> GDP-4-dehydro-6-deoxy-D-mannose. Reaction R00888 (gca), as in step 4 of reaction sequence 33.
2) GDP-4-dehydro-6-deoxy-D-mannose <=> GDP-6-deoxy-D-mannose. GDP-6-deoxy-D-mannose + NAD+ <=> GDP-4-dehydro-6-deoxy-D-mannose + NADH + H+ (R03397, EC 1.1.1.281). Catalysed by GDP-4-dehydro-6-deoxy-D-mannose reductase: KNP414_03315, KNP414_06543. Alternatively: GDP-6-deoxy-D-mannose + NADP+ <=> GDP-4-dehydro-6-deoxy-D-mannose + NADPH + H+ (R03399, EC 1.1.1.281). Catalysed by GDP-4-dehydro-6-deoxy-D-mannose reductase: KNP414_03315, KNP414_06543.

[Reaction sequence 56]
1) L-Serine <=> O-Acetyl-L-serine. L-Serine + Acetyl-CoA <=> O-Acetyl-L-serine + CoA (R00586, EC 2.3.1.30). Catalysed by serine O-acetyltransferase: cysE (KNP414_04498), cysE2 (KNP414_05064), cysE3 (KNP414_07545).
2) O-Acetyl-L-serine + Hydrogen sulfide <=> L-Cysteine. O-Acetyl-L-serine + Hydrogen sulfide <=> L-Cysteine + Acetate (R00897, EC 2.5.1.47). Catalysed by cysteine synthase: cysK (KNP414_05594), ytkP (KNP414_06803), cysK2 (KNP414_07570).

[Reaction sequence 57]
1) Acetyl-CoA <=> Acetyl phosphate. Acetyl-CoA + Orthophosphate <=> CoA + Acetyl phosphate (R00230, EC 2.3.1.8). Catalysed by putative phosphotransacetylase: KNP414_05729.
2) Acetyl phosphate <=> Acetate. ATP + Acetate <=> ADP + Acetyl phosphate (R00315, EC 2.7.2.1). Catalysed by acetate kinase: ackA (KNP414_04013).

[Reaction sequence 58]
1) Uroporphyrinogen III <=> Precorrin 2. 2 S-Adenosyl-L-methionine + Uroporphyrinogen III <=> 2 S-Adenosyl-L-homocysteine + Precorrin 2 (R03194, EC 2.1.1.107). Catalysed by uroporphyrinogen III methyltransferase / synthase: KNP414_06467.
2) Precorrin 2 <=> Sirohydrochlorin. Precorrin 2 + NAD+ <=> Sirohydrochlorin + NADH + H+ (R03947, EC 1.3.1.76). Catalysed by precorrin-2 dehydrogenase: KNP414_06470.
3) Sirohydrochlorin <=> Cobalt-sirohydrochlorin. Sirohydrochlorin + Cobalt ion <=> Cobalt-sirohydrochlorin + 2 H+ (R05807, EC 4.99.1.3). Catalysed by sirohydrochlorin cobaltochelatase: KNP414_06834.
4) Cobalt-sirohydrochlorin <=> Cobalt-factor III. Cobalt-sirohydrochlorin + S-Adenosyl-L-methionine <=> Cobalt-factor III + S-Adenosyl-L-homocysteine (R05808, EC 2.1.1.151). Catalysed by precorrin-2/cobalt-factor-2 C20-methyltransferase: KNP414_06829.
5) Cobalt-factor III <=> Cobalt-precorrin 4. S-Adenosyl-L-methionine + Cobalt-factor III + Reduced acceptor <=> S-Adenosyl-L-homocysteine + Cobalt-precorrin 4 + Acceptor (R11580, EC 2.1.1.272). Catalysed by cobalt-factor III methyltransferase: KNP414_06835.
6) Cobalt-precorrin 4 <=> Cobalt-precorrin 5A. Cobalt-precorrin 4 + S-Adenosyl-L-methionine <=> Cobalt-precorrin 5A + S-Adenosyl-L-homocysteine (R05810, EC 2.1.1.271). Catalysed by precorrin-4/cobalt-precorrin-4 C11-methyltransferase: cbiF (KNP414_06828).
7) Cobalt-precorrin 5A <=> Cobalt-precorrin 5B. Cobalt-precorrin 5A + H2O <=> Cobalt-precorrin 5B + Acetaldehyde (R07772, EC 3.7.1.12). Catalysed by cobalt-precorrin 5A hydrolase: KNP414_06827.
8) Cobalt-precorrin 5B <=> Cobalt-precorrin 6. Cobalt-precorrin 5B + S-Adenosyl-L-methionine <=> Cobalt-precorrin 6 + S-Adenosyl-L-homocysteine (R07773, EC 2.1.1.195). Catalysed by cobalt-precorrin-5B (C1)-methyltransferase: cbiD (KNP414_06831).
9) Cobalt-precorrin 6 <=> Cobalt-dihydro-precorrin 6. Cobalt-precorrin 6 + NADH + H+ <=> Cobalt-dihydro-precorrin 6 + NAD+ (R05812, EC 1.3.1.106). Catalysed by precorrin-6A/cobalt-precorrin-6A reductase: KNP414_06833.
10) Cobalt-dihydro-precorrin 6 <=> Cobalt-precorrin 7. Cobalt-dihydro-precorrin 6 + S-Adenosyl-L-methionine <=> Cobalt-precorrin 7 + S-Adenosyl-L-homocysteine + CO2 (R07774, EC 2.1.1.196). Catalysed by precorrin-6B C5,15-methyltransferase / cobalt-precorrin-6B C5,C15-methyltransferase: KNP414_06830.
11) Cobalt-precorrin 7 <=> Cobalt-precorrin 8. Cobalt-precorrin 7 + S-Adenosyl-L-methionine <=> Cobalt-precorrin 8 + S-Adenosyl-L-homocysteine (R07775, EC 2.1.1.289). Catalysed by precorrin-6B C5,15-methyltransferase / cobalt-precorrin-6B C5,C15-methyltransferase: KNP414_06830.
12) Cobalt-precorrin 8 <=> Cobyrinate (R05814, EC 5.4.99.60). Catalysed by precorrin-8X/cobalt-precorrin-8 methylmutase: KNP414_06832.
13) Cobyrinate <=> Cob(II)yrinate a,c diamide. Cobyrinate + 2 L-Glutamine + 2 ATP + 2 H2O <=> Cob(II)yrinate a,c diamide + 2 L-Glutamate + 2 ADP + 2 Orthophosphate (R05815, EC 6.3.5.11). Catalysed by cobyrinic acid a,c-diamide synthase: cobB (KNP414_06826).

[Reaction sequence 59 (genes listed for only part of it)]
1) Acetyl-CoA <=> Pyruvate. Reaction R01196 (KNP414_03247, KNP414_03246, KNP414_05731, KNP414_05730), as in the alternative to steps 1-3 of reaction sequence 49.
2) Pyruvate <=> Phosphoenolpyruvate. ATP + Pyruvate + Orthophosphate <=> AMP + Phosphoenolpyruvate + Diphosphate (R00206, EC 2.7.9.1). Catalysed by pyruvate, orthophosphate dikinase: ppdK (KNP414_01329).
3) Phosphoenolpyruvate <=> Oxaloacetate. Orthophosphate + Oxaloacetate <=> H2O + Phosphoenolpyruvate + CO2 (R00345, EC 4.1.1.31). Catalysed by phosphoenolpyruvate carboxylase: KNP414_07472.
4) Oxaloacetate <=> (S)-Malate. Reaction R00342 (mdh), as in step 10 of reaction sequence 2.
5) (S)-Malate <=> Fumarate. Reaction R01082 (fumA, fumC), as in step 9 of reaction sequence 2.
6) Fumarate <=> Succinate. Reaction R02164 (sdhA, sdhB, KNP414_03757), as in step 8 of reaction sequence 2.
7) Succinate <=> Succinyl-CoA. Reaction R00405 (sucD, sucC), as in step 7 of reaction sequence 2.
8) Succinyl-CoA <=> 2-Oxoglutarate. Reaction R01197 (KNP414_05731, KNP414_05730), as in the alternative to steps 4-5 of reaction sequence 2.
9) 2-Oxoglutarate <=> Isocitrate. Reaction R00267 (icd), as in step 3 of reaction sequence 2.
10) Isocitrate <=> cis-Aconitate. Reaction R01900 (acn), as in step 2 of reaction sequence 2.
11) cis-Aconitate <=> Citrate. Reaction R01325 (acn), as in step 2 of reaction sequence 2.
12) Citrate <=> (3S)-Citryl-CoA. Reaction R01322. No gene is listed for this step.
13) (3S)-Citryl-CoA <=> Oxaloacetate + Acetyl-CoA. Reaction R00354. No gene is listed for this step.

[Reaction sequence 60 (genes listed for only part of it)]
1) L-Aspartate <=> 4-Phospho-L-aspartate. Reaction R00480 (lysC, dapG), as in step 1 of reaction sequence 10.
2) 4-Phospho-L-aspartate <=> L-Aspartate 4-semialdehyde. Reaction R02291 (asd, KNP414_06141), as in step 2 of reaction sequence 10.
3) L-Aspartate 4-semialdehyde <=> (2S,4S)-4-Hydroxy-2,3,4,5-tetrahydrodipicolinate. Reaction R10147 (KNP414_04704, KNP414_04754, KNP414_04863, KNP414_04896, dapA, KNP414_06296), as in step 3 of reaction sequence 10.
4) (2S,4S)-4-Hydroxy-2,3,4,5-tetrahydrodipicolinate <=> 2,3,4,5-Tetrahydrodipicolinate. Reaction R04198 (dapB), as in step 4 of reaction sequence 10. Alternatively: Reaction R04199 (dapB), as in step 4 of reaction sequence 10.
5) 2,3,4,5-Tetrahydrodipicolinate <=> N-Succinyl-2-L-amino-6-oxoheptanedioate. Reaction R04365. No gene is listed for this step.
6) N-Succinyl-2-L-amino-6-oxoheptanedioate <=> N-Succinyl-LL-2,6-diaminoheptanedioate. N-Succinyl-LL-2,6-diaminoheptanedioate + 2-Oxoglutarate <=> N-Succinyl-2-L-amino-6-oxoheptanedioate + L-Glutamate (R04475, EC 2.6.1.17). Catalysed by acetylornithine/N-succinyldiaminopimelate aminotransferase: KNP414_00128.
7) N-Succinyl-LL-2,6-diaminoheptanedioate <=> LL-2,6-Diaminoheptanedioate. N-Succinyl-LL-2,6-diaminoheptanedioate + H2O <=> Succinate + LL-2,6-Diaminoheptanedioate (R02734, EC 3.5.1.18). Catalysed by succinyl-diaminopimelate desuccinylase: KNP414_04321.
8) LL-2,6-Diaminoheptanedioate <=> meso-2,6-Diaminoheptanedioate. Reaction R02735 (dapF), as in step 8 of reaction sequence 10.
9) meso-2,6-Diaminoheptanedioate <=> L-Lysine. Reaction R00451 (lysA, KNP414_05076), as in step 9 of reaction sequence 10.

[Reaction sequence 61 (genes listed for only part of it)]
1) Cob(II)yrinate a,c diamide <=> Adenosyl cobyrinate a,c diamide. 2 ATP + 2 Cob(II)yrinate a,c diamide + [Reduced NADPH---hemoprotein reductase] <=> 2 Triphosphate + 2 Adenosyl cobyrinate a,c diamide + [Oxidized NADPH---hemoprotein reductase] (R12184, EC 2.5.1.17). Catalysed by cob(I)alamin adenosyltransferase: yvqK (KNP414_06789).
2) Adenosyl cobyrinate a,c diamide <=> Adenosyl cobyrinate hexaamide. Reaction R05225. No gene is listed for this step.
3) Adenosyl cobyrinate hexaamide <=> Adenosyl cobinamide. ATP + Adenosyl cobyrinate hexaamide + (R)-1-Aminopropan-2-ol <=> ADP + Orthophosphate + Adenosyl cobinamide (R07302, EC 6.3.1.10). Catalysed by adenosylcobinamide-phosphate synthase: KNP414_06792.
4) Adenosyl cobinamide <=> Adenosyl cobinamide phosphate. Adenosyl cobinamide + ATP <=> Adenosyl cobinamide phosphate + ADP (R05221, EC 2.7.1.156). Catalysed by adenosylcobinamide kinase / adenosylcobinamide-phosphate guanylyltransferase: KNP414_06793. Alternatively: Adenosyl cobinamide + GTP <=> Adenosyl cobinamide phosphate + GDP (R06558, EC 2.7.1.156). Catalysed by adenosylcobinamide kinase / adenosylcobinamide-phosphate guanylyltransferase: KNP414_06793.
* Alternative to steps 3-4: Adenosyl cobyrinate hexaamide <=> Adenosyl cobinamide phosphate. Adenosyl cobyrinate hexaamide + D-1-Aminopropan-2-ol O-phosphate + ATP <=> Adenosyl cobinamide phosphate + ADP + Orthophosphate (R06529, EC 6.3.1.10). Catalysed by adenosylcobinamide-phosphate synthase: KNP414_06792.
5) Adenosyl cobinamide phosphate <=> Adenosine-GDP-cobinamide. Adenosyl cobinamide phosphate + GTP <=> Adenosine-GDP-cobinamide + Diphosphate (R05222, EC 2.7.7.62). Catalysed by adenosylcobinamide kinase / adenosylcobinamide-phosphate guanylyltransferase: KNP414_06793.
6) New starting compound: Dimethylbenzimidazole <=> N1-(5-Phospho-alpha-D-ribosyl)-5,6-dimethylbenzimidazole. Nicotinate D-ribonucleotide + Dimethylbenzimidazole <=> Nicotinate + N1-(5-Phospho-alpha-D-ribosyl)-5,6-dimethylbenzimidazole + H+ (R04148, EC 2.4.2.21). Catalysed by nicotinate-nucleotide--dimethylbenzimidazole phosphoribosyltransferase: cobT (KNP414_06794).
7) N1-(5-Phospho-alpha-D-ribosyl)-5,6-dimethylbenzimidazole <=> alpha-Ribazole. Reaction R04594. No gene is listed for this step.
8) Adenosine-GDP-cobinamide + alpha-Ribazole <=> Cobamide coenzyme. Cobamide coenzyme + GMP <=> Adenosine-GDP-cobinamide + alpha-Ribazole (R05223, EC 2.7.8.26). Catalysed by adenosylcobinamide-GDP ribazoletransferase: KNP414_06791.

[Reaction sequence 62 (genes listed for only part of it)]
1) Sulfur-carrier protein <=> Adenylyl-[sulfur-carrier protein]. Reaction R07459. No gene is listed for this step.
2) Adenylyl-[sulfur-carrier protein] <=> Thiocarboxy-[sulfur-carrier protein]. [Enzyme]-S-sulfanylcysteine + Adenylyl-[sulfur-carrier protein] + Reduced acceptor <=> AMP + Thiocarboxy-[sulfur-carrier protein] + [Enzyme]-cysteine + Acceptor (R07461, EC 2.8.1.4). Catalysed by tRNA uracil 4-sulfurtransferase: KNP414_04100.
3) New starting compound: Glycine <=> Iminoglycine. Glycine + Oxygen <=> Iminoglycine + Hydrogen peroxide (R07463, EC 1.4.3.19). Catalysed by glycine oxidase: KNP414_01515.
4) 1-Deoxy-D-xylulose 5-phosphate + Iminoglycine + Thiocarboxy-[sulfur-carrier protein] <=> 2-[(2R,5Z)-2-Carboxy-4-methylthiazol-5(2H)-ylidene]ethyl phosphate. 1-Deoxy-D-xylulose 5-phosphate + Iminoglycine + Thiocarboxy-[sulfur-carrier protein] <=> 2-[(2R,5Z)-2-Carboxy-4-methylthiazol-5(2H)-ylidene]ethyl phosphate + Sulfur-carrier protein + 2 H2O (R10247, EC 2.8.1.10). Catalysed by thiazole synthase: thiG (KNP414_01037).
5) 2-[(2R,5Z)-2-Carboxy-4-methylthiazol-5(2H)-ylidene]ethyl phosphate <=> 2-(2-Carboxy-4-methylthiazol-5-yl)ethyl phosphate (R09977, EC 5.3.99.10). Catalysed by thiazole tautomerase (transcriptional regulator TenI): KNP414_01516.
6) New starting compound: Aminoimidazole ribotide <=> 4-Amino-2-methyl-5-(phosphooxymethyl)pyrimidine. Aminoimidazole ribotide + S-Adenosyl-L-methionine <=> 4-Amino-2-methyl-5-(phosphooxymethyl)pyrimidine + 5'-Deoxyadenosine + L-Methionine + Formate + CO (R03472, EC 4.1.99.17). Catalysed by phosphomethylpyrimidine synthase: thiC (KNP414_00466).
7) 4-Amino-2-methyl-5-(phosphooxymethyl)pyrimidine <=> 4-Amino-5-hydroxymethyl-2-methylpyrimidine diphosphate. Reaction R04509 (KNP414_01517), as in step 3 of reaction sequence 44.
8) 4-Amino-5-hydroxymethyl-2-methylpyrimidine diphosphate + 2-(2-Carboxy-4-methylthiazol-5-yl)ethyl phosphate <=> Thiamin monophosphate. 4-Amino-5-hydroxymethyl-2-methylpyrimidine diphosphate + 2-(2-Carboxy-4-methylthiazol-5-yl)ethyl phosphate <=> Thiamin monophosphate + Diphosphate + CO2 (R10712, EC 2.5.1.3). Catalysed by thiamine-phosphate pyrophosphorylase: KNP414_03922.
9) Thiamin monophosphate <=> Thiamin diphosphate. ATP + Thiamin monophosphate <=> ADP + Thiamin diphosphate (R00617, EC 2.7.4.16). Catalysed by thiamine-monophosphate kinase: KNP414_07344.

[Reaction sequence 63 (genes listed for only part of it)]
1) Uroporphyrinogen III <=> Precorrin 2. Reaction R03194 (KNP414_06467), as in step 1 of reaction sequence 58.
2) Precorrin 2 <=> Precorrin 3A. S-Adenosyl-L-methionine + Precorrin 2 <=> S-Adenosyl-L-homocysteine + Precorrin 3A + H+ (R03948, EC 2.1.1.130). Catalysed by precorrin-2/cobalt-factor-2 C20-methyltransferase: KNP414_06829.
3) Precorrin 3A <=> Precorrin 3B. Reaction R05217. No gene is listed for this step.
4) Precorrin 3B <=> Precorrin 4. Reaction R05180. No gene is listed for this step.
5) Precorrin 4 <=> Precorrin 5. S-Adenosyl-L-methionine + Precorrin 4 <=> S-Adenosyl-L-homocysteine + Precorrin 5 (R05181, EC 2.1.1.133). Catalysed by precorrin-4/cobalt-precorrin-4 C11-methyltransferase: cbiF.
6) Precorrin 5 <=> Precorrin 6X. Reaction R05219. No gene is listed for this step.
7) Precorrin 6X <=> Precorrin 6Y. Precorrin 6Y + NADP+ <=> Precorrin 6X + NADPH + H+ (R05150, EC 1.3.1.54). Catalysed by precorrin-6A/cobalt-precorrin-6A reductase: KNP414_06833.
8) Precorrin 6Y <=> Precorrin 8X. 2 S-Adenosyl-L-methionine + Precorrin 6Y <=> 2 S-Adenosyl-L-homocysteine + Precorrin 8X + CO2 (R05149, EC 2.1.1.132). Catalysed by precorrin-6B C5,15-methyltransferase / cobalt-precorrin-6B C5,C15-methyltransferase: KNP414_06830.
9) Precorrin 8X <=> Hydrogenobyrinate (R05177, EC 5.4.99.61). Catalysed by precorrin-8X/cobalt-precorrin-8 methylmutase: KNP414_06832.
10) Hydrogenobyrinate <=> Hydrogenobyrinate a,c diamide. Hydrogenobyrinate + 2 L-Glutamine + 2 ATP + 2 H2O <=> Hydrogenobyrinate a,c diamide + 2 Orthophosphate + 2 L-Glutamate + 2 ADP (R05224, EC 6.3.5.9). Catalysed by cobyrinic acid a,c-diamide synthase: cobB.
11) Hydrogenobyrinate a,c diamide <=> Cob(II)yrinate a,c diamide. Reaction R05227. No gene is listed for this step.

[Reaction sequence 64]
1) Chorismate <=> Anthranilate. Chorismate + Ammonia <=> Anthranilate + Pyruvate + H2O (R00985, EC 4.1.3.27). Catalysed by anthranilate synthase component I: trpE (KNP414_02792). Alternatively: Chorismate + L-Glutamine <=> Anthranilate + Pyruvate + L-Glutamate (R00986, EC 4.1.3.27). Catalysed by anthranilate synthase component I: trpE.
2) Anthranilate <=> N-(5-Phospho-D-ribosyl)anthranilate. N-(5-Phospho-D-ribosyl)anthranilate + Diphosphate <=> Anthranilate + 5-Phospho-alpha-D-ribose 1-diphosphate (R01073, EC 2.4.2.18). Catalysed by anthranilate phosphoribosyltransferase: KNP414_02793, KNP414_04784, KNP414_06432.
3) N-(5-Phospho-D-ribosyl)anthranilate <=> 1-(2-Carboxyphenylamino)-1-deoxy-D-ribulose 5-phosphate (R03509, EC 5.3.1.24). Catalysed by phosphoribosylanthranilate isomerase: KNP414_02795.
4) 1-(2-Carboxyphenylamino)-1-deoxy-D-ribulose 5-phosphate <=> Indoleglycerol phosphate. 1-(2-Carboxyphenylamino)-1-deoxy-D-ribulose 5-phosphate <=> Indoleglycerol phosphate + CO2 + H2O (R03508, EC 4.1.1.48). Catalysed by indole-3-glycerol phosphate synthase: KNP414_02794.
5) Indoleglycerol phosphate <=> L-Tryptophan. L-Serine + Indoleglycerol phosphate <=> L-Tryptophan + D-Glyceraldehyde 3-phosphate + H2O (R02722, EC 4.2.1.20). Catalysed by tryptophan synthase alpha chain: KNP414_02797; tryptophan synthase beta chain: trpB (KNP414_02796).

[Reaction sequence 65 (genes listed for only part of it)]
1) Glycine <=> L-Serine. 5,10-Methylenetetrahydrofolate + Glycine + H2O <=> Tetrahydrofolate + L-Serine (R00945, EC 2.1.2.1). Catalysed by glycine hydroxymethyltransferase: glyA (KNP414_00043).
2) L-Serine <=> Hydroxypyruvate. Reaction R00588. No gene is listed for this step.
3) Hydroxypyruvate <=> D-Glycerate. D-Glycerate + NAD+ <=> Hydroxypyruvate + NADH + H+ (R01388, EC 1.1.1.29, 1.1.1.81). Catalysed by glycerate dehydrogenase: KNP414_00592, KNP414_01817; glyoxylate/hydroxypyruvate/2-ketogluconate reductase: KNP414_03014.
4) D-Glycerate <=> 2-Phospho-D-glycerate. D-Glycerate + ATP <=> 2-Phospho-D-glycerate + ADP (R08572, EC 2.7.1.165). Catalysed by glycerate 2-kinase: KNP414_01818, KNP414_04894.
5) 2-Phospho-D-glycerate <=> Phosphoenolpyruvate. Reaction R00658 (eno), as in step 9 of reaction sequence 8.
6) Phosphoenolpyruvate <=> Oxaloacetate. Reaction R00345 (KNP414_07472), as in step 3 of reaction sequence 59.
7) Oxaloacetate <=> (S)-Malate. Reaction R00342 (mdh), as in step 10 of reaction sequence 2.
8) (S)-Malate <=> L-Malyl-CoA. Reaction R01256. No gene is listed for this step.
9) L-Malyl-CoA <=> Glyoxylate. Reaction R00473. No gene is listed for this step.
10) Glyoxylate <=> Glycine. Reaction R00588. No gene is listed for this step.

[Reaction sequence 66]
1) L-Glutamine <=> Carbamoyl phosphate. 2 ATP + L-Glutamine + HCO3- + H2O <=> 2 ADP + Orthophosphate + L-Glutamate + Carbamoyl phosphate (R00575, EC 6.3.5.5). Catalysed by carbamoyl-phosphate synthase large subunit: pyrAB (KNP414_04035); carbamoyl-phosphate synthase small subunit: pyrAA (KNP414_04036).
2) Carbamoyl phosphate <=> N-Carbamoyl-L-aspartate. Carbamoyl phosphate + L-Aspartate <=> Orthophosphate + N-Carbamoyl-L-aspartate (R01397, EC 2.1.3.2). Catalysed by aspartate carbamoyltransferase catalytic subunit: pyrB (KNP414_04038).
3) N-Carbamoyl-L-aspartate <=> (S)-Dihydroorotate. (S)-Dihydroorotate + H2O <=> N-Carbamoyl-L-aspartate (R01993, EC 3.5.2.3). Catalysed by dihydroorotase: pyrC (KNP414_04037).
4) (S)-Dihydroorotate <=> Orotate. (S)-Dihydroorotate + Quinone <=> Orotate + Hydroquinone (R01868, EC 1.3.5.2). Catalysed by dihydroorotate dehydrogenase: pyrD (KNP414_01637), KNP414_06997.
5) Orotate + 5-Phospho-alpha-D-ribose 1-diphosphate <=> Orotidine 5'-phosphate. Orotidine 5'-phosphate + Diphosphate <=> Orotate + 5-Phospho-alpha-D-ribose 1-diphosphate (R01870, EC 2.4.2.10). Catalysed by orotate phosphoribosyltransferase: pyrE (KNP414_04033).
6) Orotidine 5'-phosphate <=> UMP. Orotidine 5'-phosphate <=> UMP + CO2 (R00965, EC 4.1.1.23). Catalysed by orotidine-5'-phosphate decarboxylase: KNP414_04034.

[Reaction sequence 67 (genes listed for only part of it)]
1) Geranylgeranyl diphosphate <=> Prephytoene diphosphate. Reaction R02065. No gene is listed for this step.
2) Prephytoene diphosphate <=> 15-cis-Phytoene. Reaction R04218. No gene is listed for this step.
3) 15-cis-Phytoene <=> 15,9'-dicis-Phytofluene. 15-cis-Phytoene + Plastoquinone <=> 15,9'-dicis-Phytofluene + Plastoquinol (R09653, EC 1.3.5.5). Catalysed by 15-cis-phytoene desaturase: KNP414_07417.
4) 15,9'-dicis-Phytofluene <=> 9,15,9'-tricis-zeta-Carotene. 15,9'-dicis-Phytofluene + Plastoquinone <=> 9,15,9'-tricis-zeta-Carotene + Plastoquinol (R09654, EC 1.3.5.5). Catalysed by 15-cis-phytoene desaturase: KNP414_07417.
5) 9,15,9'-tricis-zeta-Carotene <=> 9,9'-dicis-zeta-Carotene. Reaction R09655. No gene is listed for this step.
6) 9,9'-dicis-zeta-Carotene <=> 7,9,9'-tricis-Neurosporene. Reaction R09656. No gene is listed for this step.
7) 7,9,9'-tricis-Neurosporene <=> 7,9,7',9'-tetracis-Lycopene. Reaction R09658. No gene is listed for this step.
8) 7,9,7',9'-tetracis-Lycopene <=> Lycopene. Reaction R07512. No gene is listed for this step.
9) From the product of step 2: 15-cis-Phytoene <=> all-trans-Phytofluene. 15-cis-Phytoene + Acceptor <=> all-trans-Phytofluene + Reduced acceptor (R09692, EC 1.3.99.28, 1.3.99.29, 1.3.99.31). Catalysed by phytoene desaturase: KNP414_02937.
10) all-trans-Phytofluene <=> all-trans-zeta-Carotene. all-trans-Phytofluene + Acceptor <=> all-trans-zeta-Carotene + Reduced acceptor (R04787, EC 1.3.5.5, 1.3.99.28, 1.3.99.29, 1.3.99.31). Catalysed by 15-cis-phytoene desaturase: KNP414_07417; phytoene desaturase: KNP414_02937.
11) all-trans-zeta-Carotene <=> all-trans-Neurosporene. all-trans-zeta-Carotene + Reduced acceptor + Oxygen <=> all-trans-Neurosporene + 2 H2O + Acceptor (R04798, EC 1.3.99.26, 1.3.99.28, 1.3.99.31). Catalysed by phytoene desaturase: KNP414_02937.
12) all-trans-Neurosporene <=> Lycopene. all-trans-Neurosporene + Reduced acceptor + Oxygen <=> Lycopene + Acceptor + 2 H2O (R04800, EC 1.3.99.26, 1.3.99.31). Catalysed by phytoene desaturase: KNP414_02937.

[Reaction sequence 68 (genes listed for only part of it)]
1) AMP <=> IMP. Reaction R00181. No gene is listed for this step.
2) IMP <=> Inosine. IMP + H2O <=> Inosine + Orthophosphate (R01126, EC 3.1.3.5). Catalysed by 5'-nucleotidase: KNP414_01180; 2',3'-cyclic-nucleotide 2'-phosphodiesterase / 3'-nucleotidase / 5'-nucleotidase: KNP414_06326; 5'-nucleotidase / UDP-sugar diphosphatase: KNP414_07378.
3) From the substrate of step 1: AMP <=> Adenosine. AMP + H2O <=> Adenosine + Orthophosphate (R00183, EC 3.1.3.5). Catalysed by 5'-nucleotidase: KNP414_01180; 2',3'-cyclic-nucleotide 2'-phosphodiesterase / 3'-nucleotidase / 5'-nucleotidase: KNP414_06326; 5'-nucleotidase / UDP-sugar diphosphatase: KNP414_07378.
4) Adenosine <=> Inosine. Adenosine + H2O <=> Inosine + Ammonia (R01560, EC 3.5.4.4). Catalysed by purine-nucleoside/S-methyl-5'-thioadenosine phosphorylase / adenosine deaminase: KNP414_04054.
5) Inosine <=> Hypoxanthine. Inosine + Orthophosphate <=> Hypoxanthine + alpha-D-Ribose 1-phosphate (R01863, EC 2.4.2.1). Catalysed by purine-nucleoside phosphorylase: punA (KNP414_02707), punA2 (KNP414_02708); purine-nucleoside phosphorylase: deoD (KNP414_05306); purine-nucleoside/S-methyl-5'-thioadenosine phosphorylase / adenosine deaminase: KNP414_04054; purine/pyrimidine-nucleoside phosphorylase: KNP414_00664.
6) Hypoxanthine <=> Xanthine. Hypoxanthine + NAD+ + H2O <=> Xanthine + NADH + H+ (R01768, EC 1.17.1.4). Catalysed by xanthine dehydrogenase molybdenum-binding subunit: pucD (KNP414_03222).
7) Xanthine <=> Urate. Xanthine + NAD+ + H2O <=> Urate + NADH + H+ (R02103, EC 1.17.1.4). Catalysed by xanthine dehydrogenase molybdenum-binding subunit: pucD.

[Reaction sequence 69 (genes listed for only part of it)]
1) Oxaloacetate + Propanoyl-CoA <=> 2-Methylcitrate. 2-Methylcitrate + CoA <=> Propanoyl-CoA + Oxaloacetate + H2O (R00931, EC 2.3.3.5). Catalysed by 2-methylcitrate synthase: citZ.
2) 2-Methylcitrate <=> 2-Methyl-trans-aconitate. Reaction R11263. No gene is listed for this step.
3) 2-Methyl-trans-aconitate <=> (Z)-But-2-ene-1,2,3-tricarboxylate. Reaction R11264. No gene is listed for this step.
4) (Z)-But-2-ene-1,2,3-tricarboxylate <=> (2S,3R)-3-Hydroxybutane-1,2,3-tricarboxylate. (2S,3R)-3-Hydroxybutane-1,2,3-tricarboxylate <=> (Z)-But-2-ene-1,2,3-tricarboxylate + H2O (R04425, EC 4.2.1.99). Catalysed by aconitate hydratase A / 2-methylisocitrate dehydratase: acn.
5) (2S,3R)-3-Hydroxybutane-1,2,3-tricarboxylate <=> Succinate. Reaction R00409. No gene is listed for this step.
6) Succinate <=> Fumarate. Reaction R02164 (sdhA, sdhB, KNP414_03757), as in step 8 of reaction sequence 2.
7) Fumarate <=> (S)-Malate. Reaction R01082 (fumA, fumC), as in step 9 of reaction sequence 2.
8) (S)-Malate <=> Oxaloacetate. Reaction R00342 (mdh), as in step 10 of reaction sequence 2. Alternatively: Reaction R00361 (mqo), as in step 10 of reaction sequence 2.

[Reaction sequence 70]
1) Xanthine <=> Urate. Reaction R02103 (pucD), as in step 7 of reaction sequence 68.
2) Urate <=> 5-Hydroxyisourate. Urate + Oxygen + H2O <=> 5-Hydroxyisourate + Hydrogen peroxide (R02106, EC 1.7.3.3). Catalysed by urate oxidase / 2-oxo-4-hydroxy-4-carboxy-5-ureidoimidazoline decarboxylase: uao (KNP414_03236).
3) 5-Hydroxyisourate <=> 5-Hydroxy-2-oxo-4-ureido-2,5-dihydro-1H-imidazole-5-carboxylate. 5-Hydroxyisourate + H2O <=> 5-Hydroxy-2-oxo-4-ureido-2,5-dihydro-1H-imidazole-5-carboxylate (R06601, EC 3.5.2.17). Catalysed by 5-hydroxyisourate hydrolase: KNP414_03237.
4) 5-Hydroxy-2-oxo-4-ureido-2,5-dihydro-1H-imidazole-5-carboxylate <=> (S)-Allantoin. 5-Hydroxy-2-oxo-4-ureido-2,5-dihydro-1H-imidazole-5-carboxylate <=> (S)-Allantoin + CO2 (R06604, EC 4.1.1.97). Catalysed by 2-oxo-4-hydroxy-4-carboxy-5-ureidoimidazoline decarboxylase: KNP414_03234; urate oxidase / 2-oxo-4-hydroxy-4-carboxy-5-ureidoimidazoline decarboxylase: uao.

The pathway described above: Metabolic pathways - Paenibacillus mucilaginosus KNP414
KEGG pathway pms01100
